Nitrogen metabolism in Escherichia coli str. K-12 substr. MG1655
Subsystem of m9-EX_glc__D_e10.0-EX_met__L_e8.33Context_Model (extrevaro/e-merlin), a genome-scale metabolic model of Escherichia coli str. K-12 substr. MG1655. It holds 3 reactions and 8 genes.
The model file names no subsystems; reactions are grouped by the subsystem or pathway that their identifiers have in BiGG, VMH, KEGG or MetaCyc, so a group may be only a fragment of its pathway.

reaction | equation | compartment | EC | gene rule | PMID
Carbamate kinase | ATP C10H12N5O13P3 + CO2 + Ammonium ⇌ ADP C10H12N5O10P2 + Carbamoyl phosphate + 2 H+ | cytosol | 2.7.2.2 | yahI [b0323] or ybcF [b0521] or yqeA [b2874] | -
Nitrate reductase (Ubiquinol-8) | Nitrate [periplasm] + Ubiquinol-8 [cytosol] → H2O [periplasm] + Nitrite [periplasm] + Ubiquinone-8 [cytosol] | several | - | napC [b2202] and napB [b2203] and napH [b2204] and napG [b2205] and napA [b2206] | -
Nitrate reductase (Menaquinol-8) (periplasm) | Menaquinol 8 [cytosol] + Nitrate [periplasm] → H2O [periplasm] + Menaquinone 8 [cytosol] + Nitrite [periplasm] | several | 1.7.99.4 | napC [b2202] and napB [b2203] and napA [b2206] | -